One subsystem of AA7 (Toepfer-Lab/C7-maize-syncom), a genome-scale metabolic model of an organism or community that the file does not name: 12 reactions and 22 genes.
The model file names no subsystems; reactions are grouped by the subsystem or pathway that their identifiers have in BiGG, VMH, KEGG or MetaCyc, so a group may be only a fragment of its pathway.

reaction | equation | compartment | EC | gene rule | PMID
3-HYDROXYBUTYRATE-DEHYDROGENASE-RXN | (R)-3-Hydroxybutanoate + NAD+ <-> Acetoacetate + H+ + NADH | cytosol | 1.1.1.30 | WP_079226984.1 or WP_079228256.1 | -
Butyryl-coA reductase (NADH) | Butanoyl-CoA + H+ + NADH -> Butanal + CoA + NAD+ | cytosol | 1.2.1.10, 1.2.1.57, 1.2.1.87 | WP_079228475.1 | -
Butanol synthase | Butanal + H+ + NADH <-> 1-Butanol + NAD+ | cytosol | 1.1.1.- | WP_079226628.1 or WP_079226819.1 or WP_079226877.1 or WP_079226932.1 or WP_079227397.1 or WP_079228441.1 or WP_079228475.1 | -
Butanol synthase (NADPH) | Butanal + H+ + NADPH -> 1-Butanol + NADP+ | cytosol | 1.1.1.-, 1.1.1.1, 1.1.1.188, 1.1.1.2, 1.1.1.21 | - | -
R R  butanediol dehydrogenase | R R 2 3 Butanediol + NAD+ <-> R Acetoin + H+ + NADH | cytosol | 1.1.1.4 | WP_079228532.1 | -
Acetoin dehydrogenase | R Acetoin + NAD+ -> Diacetyl + H+ + NADH | cytosol | 1.1.1.303 | WP_079226909.1 or WP_079226947.1 or WP_079228558.1 | -
ACTD_1 | Diacetyl + NADH + H+ -> R Acetoin + NAD+ | cytosol | - | WP_079228876.1 | -
Acetoin dehydrogenase | R Acetoin + NADP+ -> Diacetyl + H+ + NADPH | cytosol | - | WP_079226909.1 or WP_079228558.1 | -
SAOR | Diacetyl + NADH + H+ -> S-acetoin + NAD+ | cytosol | - | WP_079228876.1 | -
ARSR | R Acetoin <-> S-acetoin | cytosol | - | - | -
HCO3 equilibration reaction | CO2 + H2O <-> H+ + Bicarbonate | cytosol | 4.2.1.1 | WP_027917163.1 or WP_079228555.1 or WP_416171803.1 (can also be spontaneous) | -
HMGL_2 | Hydroxymethylglutaryl CoA -> Acetoacetate + Acetyl-CoA | cytosol | - | WP_008089194.1 or WP_079226731.1 or WP_079228028.1 or WP_079228580.1 or WP_079228586.1 | -

Genes: WP_079226909.1, WP_079226947.1, WP_079228558.1, WP_079228876.1, WP_079226984.1, WP_079228256.1, WP_079228475.1, WP_079228532.1, WP_079226628.1, WP_079226819.1, WP_079226877.1, WP_079226932.1, WP_079227397.1, WP_079228441.1, WP_027917163.1, WP_079228555.1, WP_416171803.1, WP_008089194.1, WP_079226731.1, WP_079228028.1, WP_079228580.1, WP_079228586.1

Subsystem: Butanoate metabolism